Drug metabolism - other enzymes in Cetobacterium somerae ATCC BAA-474
Subsystem of 1319815.3 (emmamglass/ProbioticsAndWomensHealth), a genome-scale metabolic model of Cetobacterium somerae ATCC BAA-474. It holds 10 reactions and 12 genes.
The model file names no subsystems; reactions are grouped by the subsystem or pathway that their identifiers have in BiGG, VMH, KEGG or MetaCyc, so a group may be only a fragment of its pathway.
The model names genes by KEGG entries, such as ful:C4N20_12075. These are probably homologs, not this organism's own genes.

- 6-Methylmercaptopurine + PRPP <-> 6-Methylthioinosine-5'-monophosphate + PPi + H+ in the cytosol. 6-Methylthiopurine 5'-Monophosphate Ribonucleotide:Diphosphate Phospho-D-Ribosyltransferase (EC 2.4.2.8), encoded by ful:C4N20_12075.
- Mercaptopurine + PRPP <-> 6-Thioinosine 5'-monophosphate + PPi + H+ in the cytosol. 6-Thioinosine 5'-Monophosphate:Diphosphate Phospho-D-Ribosyltransferase (EC 2.4.2.8), encoded by ful:C4N20_12075.
- 6-Thioinosine 5'-monophosphate + H2O + NAD <-> 6-Thioxanthine 5'-monophosphate + NADH + H+ in the cytosol. 6-thioinosine 5'-monophosphate:NAD+ oxidoreductase (EC 1.1.1.205), encoded by fva:FV113G1_32610 or pls:VT03_02250 or nue:C5F50_11475.
- 6-Thioxanthine 5'-monophosphate + H2O + ATP + L-Glutamine <-> 6-Thioguanosine monophosphate + PPi + AMP + L-Glutamate + 3 H+ in the cytosol. 6-Thioxanthine 5'-Monophosphate:L-Glutamine Amido-Ligase (Amp-Forming) (EC 6.3.5.2), encoded by chv:CHELV3228_0390 or fmo:C4N19_06385.
- Thioguanine + PRPP <-> PPi + H+ + 6-Thioguanosine monophosphate in the cytosol. 6-Thioguanosine Monophosphate:Diphosphate Phospho-D-Ribosyltransferase (EC 2.4.2.8), encoded by ful:C4N20_12075.
- 5-Fluorodihydrouracil + H2O <-> 2-Fluoro-3-ureidopropionic acid + H+ in the cytosol. 5,6-dihydro-5-fluorouracil amidohydrolase (EC 3.5.2.2), encoded by ful:C4N20_09710.
- SN-38G + H2O <-> SN-38 + beta-D-Glucuronic acid in the cytosol. SN38 glucuronide glucuronosohydrolase (EC 3.2.1.31), encoded by lacy:A4V08_11330.
- 5-Fluorouridine + ATP <-> 5-Fluorouridine monophosphate + ADP + H+ in the cytosol. ATP:5-fluorouridine 5'-phosphotransferase (EC 2.7.1.48), encoded by fmo:C4N19_07410 or fva:FV113G1_21730.
- Floxuridine + ATP <-> 5-Fluorodeoxyuridine monophosphate + ADP + H+ in the cytosol. ATP:5-fluorodeoxyuridine 5'-phosphotransferase (EC 2.7.1.21), encoded by ipo:Ilyop_1552.
- 5'-Deoxy-5-fluorocytidine + H2O + H+ <-> Doxifluridine + NH3 in the cytosol. 5'-deoxy-5-fluorocytidine aminohydrolase (EC 3.5.4.5), encoded by ipo:Ilyop_1459.